Glyoxylate and dicarboxylate metabolism in Burkholderia pseudomallei (strain 1106a)
Subsystem of Path2Models BMID000000140628, a genome-scale metabolic model of Burkholderia pseudomallei (strain 1106a). It holds 36 reactions and 108 genes.
The model assigns no subsystems; reactions are grouped by the KEGG pathway of their KEGG reaction, so a group may be only a fragment of its pathway. Arrows are two-way because the pipeline did not curate directions.

1. isocitrate hydro-lyase (cis-aconitate-forming) (MNXR30609_i), EC 4.2.1.3
   H2O + cis-aconitate(3-) <=> isocitrate(3-)  (intracellular)
   Genes: BURPS1106A_A0290 or BURPS1106A_A2340

2. isocitrate glyoxylate-lyase (succinate-forming) (MNXR31733_i), EC 4.1.3.1
   isocitrate(3-) <=> succinate(2-) + glyoxylate  (intracellular)
   Genes: BURPS1106A_2524

3. acetyl-CoA:glyoxylate C-acetyltransferase (thioester-hydrolysing, carboxymethyl-forming) (MNXR3388_i), EC 2.3.3.9, 4.1.3.2
   H2O + acetyl-CoA(4-) + glyoxylate <=> H(+) + CoA + (S)-malate  (intracellular)
   Genes: BURPS1106A_2528 or MetaCyc_GHVF_2527_MONOMER

4. (S)-malate:NAD+ oxidoreductase (MNXR3464_i), EC 1.1.1.299, 1.1.1.37, 1.1.1.38
   H(+) + NADH(2-) + oxaloacetate <=> NAD(+) + (S)-malate  (intracellular)
   Genes: BURPS1106A_A2336 or MetaCyc_GHVF_6418_MONOMER

5. D-Glycerate:NAD+ 2-oxidoreductase (MNXR2769_i), EC 1.1.1.26, 1.1.1.29, 1.1.1.79, 1.1.1.81
   H(+) + NADH(2-) + 3-hydroxypyruvate <=> D-glycerate + NAD(+)  (intracellular)
   Genes: BURPS1106A_0368

6. ATP:(R)-glycerate 3-phosphotransferase (MNXR2756_i), EC 2.7.1.31
   H(+) + 3-phospho-D-glycerate + ADP <=> D-glycerate + ATP  (intracellular)
   Genes: BURPS1106A_2368 or BURPS1106A_A0173 or MetaCyc_GHVF_4258_MONOMER or MetaCyc_GHVF_2367_MONOMER

7. D-Glycerate:NADP+ 2-oxidoreductase (MNXR3016_i), EC 1.1.1.79, 1.1.1.81, 1.1.1.92
   H(+) + 3-hydroxypyruvate + NADPH <=> D-glycerate + NADP(+)  (intracellular)
   Genes: BURPS1106A_0368

8. (R)-Glycerate:NAD+ oxidoreductase (MNXR5147_i), EC 1.1.1.-, 1.1.1.60
   H(+) + NADH(2-) + 2-hydroxy-3-oxopropanoate <=> D-glycerate + NAD(+)  (intracellular)
   Genes: BURPS1106A_2301 or BURPS1106A_A1920

9. (R)-Glycerate:NADP+ oxidoreductase (MNXR6034_i), EC 1.1.1.60
   H(+) + 2-hydroxy-3-oxopropanoate + NADPH <=> D-glycerate + NADP(+)  (intracellular)
   Genes: BURPS1106A_2301 or BURPS1106A_A1920 or MetaCyc_GHVF_6003_MONOMER or MetaCyc_GHVF_2301_MONOMER

10. glycolate:NADP+ oxidoreductase (MNXR2760_i), EC 1.1.1.26, 1.1.1.79
   H(+) + NADPH + glyoxylate <=> glycolate + NADP(+)  (intracellular)
   Genes: BURPS1106A_0368 or BURPS1106A_3330 or BURPS1106A_3331 or BURPS1106A_3332 or BURPS1106A_A1566 or BURPS1106A_A1567 or MetaCyc_GHVF_5930_MONOMER or MetaCyc_GHVF_367_MONOMER

11. Glycolate:oxygen 2-oxidoreductase (MNXR2764_i), EC 1.1.3.-, 1.1.3.15
   hydrogen peroxide + glyoxylate <=> glycolate + dioxygen  (intracellular)
   Genes: BURPS1106A_3330 or BURPS1106A_3331 or BURPS1106A_3332 or BURPS1106A_A1566 or BURPS1106A_A1567 or BURPS1106A_0368

12. 2-Phosphoglycolate phosphohydrolase (MNXR4193_i), EC 3.1.3.18
   H2O + 2-phosphonatoglycolate(3-) <=> glycolate + phosphate  (intracellular)
   Genes: BURPS1106A_2861 or BURPS1106A_2955 or BURPS1106A_3582 or MetaCyc_GHVF_2861_MONOMER or MetaCyc_GHVF_2955_MONOMER or MetaCyc_GHVF_3583_MONOMER

13. Glycolate:NAD+ oxidoreductase (MNXR2759_i), EC 1.1.1.26, 1.1.1.29, 1.1.1.79
   H(+) + NADH(2-) + glyoxylate <=> glycolate + NAD(+)  (intracellular)
   Genes: BURPS1106A_0368 or BURPS1106A_3330 or BURPS1106A_3331 or BURPS1106A_3332 or BURPS1106A_A1566 or BURPS1106A_A1567 or MetaCyc_GHVF_5930_MONOMER or MetaCyc_GHVF_152_MONOMER

14. glycolate:acceptor 2-oxidoreductase (MNXR56637_i), EC 1.1.99.14
   AH2 + glyoxylate <=> glycolate + an oxidized electron acceptor  (intracellular)
   Genes: BURPS1106A_0368 or BURPS1106A_3330 or BURPS1106A_3331 or BURPS1106A_3332 or BURPS1106A_A1566 or BURPS1106A_A1567 or MetaCyc_GHVF_5870_MONOMER or MetaCyc_GHVF_3329_MONOMER or MetaCyc_GHVF_3330_MONOMER

15. Formate:NAD+ oxidoreductase (MNXR2200_i), EC 1.2.1.2
   formate + NAD(+) <=> NADH(2-) + CO(2)  (intracellular)
   Genes: BURPS1106A_2962 or BURPS1106A_2963 or BURPS1106A_2964 or BURPS1106A_2965 or BURPS1106A_A2257 or BURPS1106A_A2258 or BURPS1106A_A2259 or MetaCyc_GHVF_6340_MONOMER or MetaCyc_GHVF_6341_MONOMER or MetaCyc_GHVF_6342_MONOMER or MetaCyc_GHVF_2962_MONOMER or MetaCyc_GHVF_2963_MONOMER or MetaCyc_GHVF_2964_MONOMER or MetaCyc_GHVF_2965_MONOMER

16. Oxalate carboxy-lyase (MNXR3998_i), EC 4.1.1.2
   H(+) + oxalate(2-) <=> CO(2) + formate  (intracellular)
   Genes: BURPS1106A_A1331 or MetaCyc_GHVF_5414_MONOMER

17. glyoxylate carboxy-lyase (dimerizing; tartronate-semialdehyde-forming) (MNXR2736_i), EC 4.1.1.47
   H(+) + 2 glyoxylate <=> CO(2) + 2-hydroxy-3-oxopropanoate  (intracellular)
   Genes: BURPS1106A_2299 or MetaCyc_GHVF_2299_MONOMER

18. hydroxypyruvate aldose-ketose-isomerase (MNXR3014_i), EC 5.3.1.22
   3-hydroxypyruvate <=> 2-hydroxy-3-oxopropanoate  (intracellular)
   Genes: BURPS1106A_2300 or BURPS1106A_A1924 or MetaCyc_GHVF_6007_MONOMER or MetaCyc_GHVF_2300_MONOMER

19. glycine synthase (MNXR2758_i), EC 1.4.4.2, 1.8.1.4, 2.1.2.10
   glycine + (6S)-5,6,7,8-tetrahydrofolate + NAD(+) <=> NADH(2-) + CO(2) + NH4(+) + (6R)-5,10-methylenetetrahydrofolate  (intracellular)
   Genes: BURPS1106A_3998 or BURPS1106A_3997 or MetaCyc_GHVF_3999_MONOMER

20. 5,10-Methylenetetrahydrofolate:glycine hydroxymethyltransferase (MNXR2619_i), EC 2.1.2.1
   (6R)-5,10-methylenetetrahydrofolate + H2O + glycine <=> L-serine + (6S)-5,6,7,8-tetrahydrofolate  (intracellular)
   Genes: BURPS1106A_3234 or BURPS1106A_A0740 or BURPS1106A_3997 or MetaCyc_GHVF_4826_MONOMER or MetaCyc_GHVF_3234_MONOMER

21. L-Serine:glyoxylate aminotransferase (MNXR5465_i), EC 2.6.1.45
   L-serine + glyoxylate <=> glycine + 3-hydroxypyruvate  (intracellular)
   Genes: BURPS1106A_3234 or BURPS1106A_A0740

22. 10-Formyltetrahydrofolate amidohydrolase (MNXR2317_i), EC 3.5.1.10
   H2O + 10-formyltetrahydrofolate(2-) <=> H(+) + formate + (6S)-5,6,7,8-tetrahydrofolate  (intracellular)
   Genes: BURPS1106A_0607 or BURPS1106A_A0751 or MetaCyc_GHVF_4837_MONOMER or MetaCyc_GHVF_606_MONOMER

23. N-Formyl-L-glutamate amidohydrolase (MNXR31971_i), EC 3.5.1.68
   formate + L-glutamate <=> N-formyl-L-glutamate(2-) + H2O  (intracellular)
   Genes: BURPS1106A_2716 or BURPS1106A_A0400 or MetaCyc_GHVF_4485_MONOMER or MetaCyc_GHVF_2716_MONOMER

24. N-Formyl-L-kynurenine amidohydrolase (MNXR2258_i), EC 3.5.1.9
   H(+) + L-kynurenine zwitterion + formate <=> N-formyl-L-kynurenine zwitterion + H2O  (intracellular)
   Genes: BURPS1106A_0897

25. meso-tartrate:NAD+ oxidoreductase (MNXR7120_i), EC 1.1.1.93, 1.3.1.7
   H(+) + NADH(2-) + 2-hydroxy-3-oxosuccinate(2-) <=> (2R,3S)-tartrate + NAD(+)  (intracellular)
   Genes: BURPS1106A_A0014 or MetaCyc_GHVF_4099_MONOMER

26. R06180 (MNXR16467_i), EC 1.1.1.93
   H(+) + NADH(2-) + 2-hydroxy-3-oxosuccinate(2-) <=> NAD(+) + L-tartrate  (intracellular)
   Genes: BURPS1106A_A0014 or MetaCyc_GHVF_4099_MONOMER

27. L-Glutamate:ammonia ligase (ADP-forming) (MNXR32767_i), EC 6.3.1.2
   H(+) + L-glutamine zwitterion + ADP + phosphate <=> NH4(+) + ATP + L-glutamate  (intracellular)
   Genes: BURPS1106A_2690 or BURPS1106A_2711 or BURPS1106A_A0636 or BURPS1106A_A0842 or MetaCyc_GHVF_4722_MONOMER or MetaCyc_GHVF_2690_MONOMER or MetaCyc_GHVF_2711_MONOMER

28. L-glutamate:ferredoxin oxidoreductase (transaminating) (MNXR35431_i), EC 1.4.7.1
   2 H(+) + 2 reduced ferredoxin + 2-oxoglutarate + L-glutamine zwitterion <=> 2 oxidized ferredoxin + 2 L-glutamate  (intracellular)
   Genes: MetaCyc_GHVF_3390_MONOMER

29. hydrogen-peroxide:hydrogen-peroxide oxidoreductase (MNXR1045_i), EC 1.11.1.21, 1.11.1.6
   2 H2O + dioxygen <=> 2 hydrogen peroxide  (intracellular)
   Genes: BURPS1106A_0085 or BURPS1106A_A1374 or BURPS1106A_A2991 or MetaCyc_GHVF_85_MONOMER or MetaCyc_GHVF_5457_MONOMER or MetaCyc_GHVF_7073_MONOMER or MetaCyc_GHVF_3356_MONOMER

30. D-Ribulose 1,5-bisphosphate oxygenase (MNXR13127_i), EC 4.1.1.-, 4.1.1.39
   2 H(+) + 3-phospho-D-glycerate + 2-phosphonatoglycolate(3-) <=> D-ribulose 1,5-bisphosphate(4-) + dioxygen  (intracellular)
   Genes: BURPS1106A_3915 or BURPS1106A_A2398

31. (R)-3-Hydroxybutanoyl-CoA:NADP+ oxidoreductase (MNXR11014_i), EC 1.1.1.36
   H(+) + acetoacetyl-CoA(4-) + NADPH <=> (R)-3-hydroxybutanoyl-CoA(4-) + NADP(+)  (intracellular)
   Genes: BURPS1106A_2201 or BURPS1106A_A2601

32. (3R)-3-Hydroxybutanoyl-CoA hydro-lyase (MNXR154_i), EC 1.1.1.36, 4.2.1.55
   H2O + crotonoyl-CoA(4-) <=> (R)-3-hydroxybutanoyl-CoA(4-)  (intracellular)
   Genes: MetaCyc_GHVF_3573_MONOMER

33. 4-hydroxy-2-oxoglutarate glyoxylate-lyase (pyruvate-forming) (MNXR1487_i), EC 4.1.1.3, 4.1.2.14, 4.1.3.16
   pyruvate + glyoxylate <=> 4-hydroxy-2-oxoglutarate(2-)  (intracellular)
   Genes: BURPS1106A_3441

34. citrate hydro-lyase (cis-aconitate-forming) (MNXR443_i), EC 4.2.1.3, 4.2.1.4
   H2O + cis-aconitate(3-) <=> citrate  (intracellular)
   Genes: BURPS1106A_A0290 or BURPS1106A_A2340 or MetaCyc_GHVF_4375_MONOMER or MetaCyc_GHVF_6422_MONOMER

35. acetyl-CoA:oxaloacetate C-acetyltransferase (thioester-hydrolysing) (MNXR1298_i), EC 2.3.3.1, 2.3.3.3, 4.1.3.7
   H2O + acetyl-CoA(4-) + oxaloacetate <=> H(+) + CoA + citrate  (intracellular)
   Genes: BURPS1106A_0946 or BURPS1106A_A2329 or BURPS1106A_A2222 or BURPS1106A_A2337 or BURPS1106A_A2916 or MetaCyc_GHVF_946_MONOMER or MetaCyc_GHVF_6411_MONOMER

36. Acetyl-CoA:acetyl-CoA C-acetyltransferase (MNXR341_i), EC 2.3.1.16, 2.3.1.9
   CoA + acetoacetyl-CoA(4-) <=> 2 acetyl-CoA(4-)  (intracellular)
   Genes: BURPS1106A_0072 or BURPS1106A_0417 or BURPS1106A_2197 or BURPS1106A_2202 or BURPS1106A_2331